One subsystem of Model Exported from COBRA Toolbox (hongzhonglu/yeast_GEM_multi_omics_analysis), a genome-scale metabolic model of Saccharomyces cerevisiae S288C: 8 reactions.

reaction | equation | compartment | EC | gene rule | PMID
1-phosphatidyl-1D-myo-inositol 3,5-bisphosphate (1-16:0, 2-16:1) transport, vacuolar membrane-cell envelope | 1-phosphatidyl-1D-myo-inositol 3,5-bisphosphate (1-16:0, 2-16:1) (s_3416) <-> 1-phosphatidyl-1D-myo-inositol 3,5-bisphosphate (1-16:0, 2-16:1) (s_3592) | cytoplasm | - | - | -
1-phosphatidyl-1D-myo-inositol 3,5-bisphosphate (1-16:1, 2-16:1) transport, vacuolar membrane-cell envelope | 1-phosphatidyl-1D-myo-inositol 3,5-bisphosphate (1-16:1, 2-16:1) (s_3417) <-> 1-phosphatidyl-1D-myo-inositol 3,5-bisphosphate (1-16:1, 2-16:1) (s_3593) | cytoplasm | - | - | -
1-phosphatidyl-1D-myo-inositol 3,5-bisphosphate (1-18:0, 2-16:1) transport, vacuolar membrane-cell envelope | 1-phosphatidyl-1D-myo-inositol 3,5-bisphosphate (1-18:0, 2-16:1) (s_3418) <-> 1-phosphatidyl-1D-myo-inositol 3,5-bisphosphate (1-18:0, 2-16:1) (s_3594) | cytoplasm | - | - | -
1-phosphatidyl-1D-myo-inositol 3,5-bisphosphate (1-18:1, 2-16:1) transport, vacuolar membrane-cell envelope | 1-phosphatidyl-1D-myo-inositol 3,5-bisphosphate (1-18:1, 2-16:1) (s_3419) <-> 1-phosphatidyl-1D-myo-inositol 3,5-bisphosphate (1-18:1, 2-16:1) (s_3595) | cytoplasm | - | - | -
1-phosphatidyl-1D-myo-inositol 3,5-bisphosphate (1-16:0, 2-18:1) transport, vacuolar membrane-cell envelope | 1-phosphatidyl-1D-myo-inositol 3,5-bisphosphate (1-16:0, 2-18:1) (s_3420) <-> 1-phosphatidyl-1D-myo-inositol 3,5-bisphosphate (1-16:0, 2-18:1) (s_3596) | cytoplasm | - | - | -
1-phosphatidyl-1D-myo-inositol 3,5-bisphosphate (1-16:1, 2-18:1) transport, vacuolar membrane-cell envelope | 1-phosphatidyl-1D-myo-inositol 3,5-bisphosphate (1-16:1, 2-18:1) (s_3421) <-> 1-phosphatidyl-1D-myo-inositol 3,5-bisphosphate (1-16:1, 2-18:1) (s_3597) | cytoplasm | - | - | -
1-phosphatidyl-1D-myo-inositol 3,5-bisphosphate (1-18:0, 2-18:1) transport, vacuolar membrane-cell envelope | 1-phosphatidyl-1D-myo-inositol 3,5-bisphosphate (1-18:0, 2-18:1) (s_3422) <-> 1-phosphatidyl-1D-myo-inositol 3,5-bisphosphate (1-18:0, 2-18:1) (s_3598) | cytoplasm | - | - | -
1-phosphatidyl-1D-myo-inositol 3,5-bisphosphate (1-18:1, 2-18:1) transport, vacuolar membrane-cell envelope | 1-phosphatidyl-1D-myo-inositol 3,5-bisphosphate (1-18:1, 2-18:1) (s_3423) <-> 1-phosphatidyl-1D-myo-inositol 3,5-bisphosphate (1-18:1, 2-18:1) (s_3599) | cytoplasm | - | - | -

Subsystem: Transport [vm, ce]